# Cardiolipin Biosynthesis CL(11:0/17:0/18:0/a-21:0) (SMP0184917)

Organism: Homo sapiens
Category: Metabolic

## Description
Cardiolipin (CL) is an important component of the inner mitochondrial membrane where it constitutes about 20% of the total lipid composition. It is essential for the optimal function of numerous enzymes that are involved in mitochondrial energy metabolism (Wikipedia). Cardiolipin biosynthesis occurs mainly in the mitochondria, but there also exists an alternative synthesis route for CDP-diacylglycerol that takes place in the endoplasmic reticulum. This second route may supplement this pathway. All membrane-localized enzymes are coloured dark green in the image. First, dihydroxyacetone phosphate (or glycerone phosphate) from glycolysis is used by the cytosolic enzyme glycerol-3-phosphate dehydrogenase [NAD(+)] to synthesize sn-glycerol 3-phosphate. Second, the mitochondrial outer membrane enzyme glycerol-3-phosphate acyltransferase esterifies an acyl-group to the sn-1 position of sn-glycerol 3-phosphate to form 1-acyl-sn-glycerol 3-phosphate (lysophosphatidic acid or LPA). Third, the enzyme 1-acyl-sn-glycerol-3-phosphate acyltransferase converts LPA into phosphatidic acid (PA or 1,2-diacyl-sn-glycerol 3-phosphate) by esterifying an acyl-group to the sn-2 position of the glycerol backbone. PA is then transferred to the inner mitochondrial membrane to continue cardiolipin synthesis. Fourth, magnesium-dependent phosphatidate cytidylyltransferase catalyzes the conversion of PA into CDP-diacylglycerol. Fifth, CDP-diacylglycerol--glycerol-3-phosphate 3-phosphatidyltransferase synthesizes phosphatidylglycerophosphate (PGP). Sixth, phosphatidylglycerophosphatase and protein-tyrosine phosphatase dephosphorylates PGP to form phosphatidylglycerol (PG). Last, cardiolipin synthase catalyzes the synthesis of cardiolipin by transferring a phosphatidyl group from a second CDP-diacylglycerol to PG. It requires a divalent metal cation cofactor.

## References
PMID 16678169, PMID 21173190, PMID 22409430, PMID 18238778, PMID 16460752, PMID 24549054, PMID 7772607, PMID 14702039, PMID 17974005